# Oxidative phosphorylation - Clostridium botulinum F 230613
KEGG pathway cbm00190
Organism: Clostridium botulinum F 230613 (Prokaryotes > Bacteria > Clostridia > Clostridium)
Projected from a reference pathway through KEGG orthologs, so not all of it need apply to this organism.
Class: Metabolism > Energy metabolism

## Reactions
- Ubiquinone + NADH + H+ => Ubiquinol + NAD+. Ubiquinone + NADH + H+ + 4 H+ <=> Ubiquinol + NAD+ + 4 H+ (R11945, EC 7.1.1.2). Catalysed by NADH-quinone oxidoreductase subunit E: CBF_1832; NADH-quinone oxidoreductase subunit F: CBF_1831; NADH-quinone oxidoreductase subunit G: CBF_1830.

## Other genes on the map
- atpA (CBF_0182): ATP synthase F1, alpha subunit [K02111; EC 7.1.2.2, 7.2.2.1]
- atpD (CBF_0184): ATP synthase F1, beta subunit [K02112; EC 7.1.2.2, 7.2.2.1]
- atpG (CBF_0183): ATP synthase F1, gamma subunit [K02115]
- atpH (CBF_0181): ATP synthase F1, delta subunit [K02113]
- atpC (CBF_0185): ATP synthase F1, epsilon subunit [K02114]
- CBF_0178: ATP synthase F0, [K02108]
- atpF (CBF_0180): ATP synthase F0, [K02109]
- atpE (CBF_0179): ATP synthase F0, [K02110]

## Modules complete in this genome
- F-type ATPase, prokaryotes and chloroplasts (M00157)
- V/A-type ATPase, prokaryotes (M00159)
